# Teichoic acid biosynthesis - Salmonella enterica subsp. enterica serovar Pullorum
KEGG pathway seep00552
Organism: Salmonella enterica subsp. enterica serovar Pullorum (Prokaryotes > Bacteria > Enterobacteria > Salmonella)
Projected from a reference pathway through KEGG orthologs, so not all of it need apply to this organism.
Class: Metabolism > Glycan biosynthesis and metabolism

Teichoic acids (TAs) are a class of cell surface glycopolymers found in the cell wall of Gram-positive bacteria. They are anionic polymers consisting of glycerol phosphate (GroP) or ribitol phosphate (RboP) repeat units linked by phosphodiester bonds. There are two types of teichoic acids: wall teichoic acid (WTA), which is attached to peptidoglycan by a disaccharide linkage unit, and lipoteichoic acid (LTA), which is attached to the plasma membrane by the Glc-DAG anchor. The repat units of both WTA and LTA may further be modified by glycosyl residues and/or D-alanine esters, generating structural variations.

## Reactions
  di-trans,poly-cis-Undecaprenyl diphosphate => di-trans,poly-cis-Undecaprenyl phosphate. di-trans,poly-cis-Undecaprenyl diphosphate + H2O <=> di-trans,poly-cis-Undecaprenyl phosphate + Orthophosphate (R05627, EC 3.6.1.27). Catalysed by undecaprenyl-diphosphatase: I137_15350; undecaprenyl-diphosphatase: I137_09575.
  UDP-N-acetyl-D-glucosamine + di-trans,poly-cis-Undecaprenyl phosphate => N-Acetyl-alpha-D-glucosaminyl-diphospho-ditrans,octacis-undecaprenol. UDP-N-acetyl-D-glucosamine + di-trans,poly-cis-Undecaprenyl phosphate <=> N-Acetyl-alpha-D-glucosaminyl-diphospho-ditrans,octacis-undecaprenol + UMP (R12859, EC 2.7.8.33). Catalysed by UDP-GlcNAc:undecaprenyl-phosphate/decaprenyl-phosphate GlcNAc-1-phosphate transferase: I137_16820.
